Path2Models BMID000000141321: Sesquiterpenoid and triterpenoid biosynthesis
Organism: Rhodospirillum rubrum (strain ATCC 11170 / NCIB 8255)
5 reactions and 3 genes.
The model assigns no subsystems; reactions are grouped by the KEGG pathway of their KEGG reaction, so a group may be only a fragment of its pathway. Arrows are two-way because the pipeline did not curate directions.

1. farnesyl-diphosphate:farnesyl-diphosphate farnesyltransferase, EC 2.5.1.-, 2.5.1.103, 2.5.1.21, 2.5.1.96
   2 Farnesyl diphosphate <-> diphosphate(3-) + presqualene diphosphate  (intracellular)
   Genes: MetaCyc_GCN1_66_MONOMER

2. presqualene-diphosphate diphosphate-lyase (reducing, squalene-forming), EC 1.3.1.-, 1.3.1.96, 2.5.1.21
   H(+) + presqualene diphosphate + NADPH <-> diphosphate(3-) + squalene + NADP(+)  (intracellular)
   Genes: MetaCyc_GCN1_66_MONOMER

3. squalene,NADPH:oxygen oxidoreductase (2,3-epoxidizing), EC 1.14.13.132, 1.14.99.7
   H(+) + squalene + dioxygen + NADPH <-> (S)-2,3-epoxysqualene + H2O + NADP(+)  (intracellular)

4. squalene mutase (cyclizing), EC 5.4.99.17
   squalene <-> hop-22(29)-ene  (intracellular)
   Genes: Rru_A0062 or MetaCyc_GCN1_63_MONOMER

5. squalene mutase (cyclizing), EC 4.2.1.129, 5.4.99.17
   H2O + squalene <-> hopan-22-ol  (intracellular)
   Genes: Rru_A0062